Tryptophan metabolism in Lachnoclostridium nov ERR2230132
Subsystem of AGORA2 Lachnoclostridium nov ERR2230132, a genome-scale metabolic model of Lachnoclostridium nov ERR2230132, version 2.01. It holds 8 reactions and 7 genes.
Reactions are grouped by the subsystem they have in other AGORA2 strains.

1. anthranilate synthase (ANS), EC 4.1.3.27
   chorismate + L-glutamine → anthranilate + L-glutamate + H+ + Pyruvate  (cytoplasm)
   Genes: ERR2230132.contigs.RAST.CDS.1857 and ERR2230132.contigs.RAST.CDS.1858
   MetaNetX MNXR32743

2. anthranilate phosphoribosyltransferase (ANPRT), EC 2.4.2.18
   anthranilate + 5-Phospho-alpha-D-ribose 1-diphosphate → Diphosphate + N-(5-Phospho-D-ribosyl)anthranilate  (cytoplasm)
   Genes: ERR2230132.contigs.RAST.CDS.1856
   MetaNetX MNXR68365

3. phosphoribosylanthranilate isomerase (PRAI), EC 5.3.1.24
   N-(5-Phospho-D-ribosyl)anthranilate ⇌ 1-(2-Carboxyphenylamino)-1-deoxy-D-ribulose 5-phosphate  (cytoplasm)
   Genes: ERR2230132.contigs.RAST.CDS.1854
   MetaNetX MNXR4422

4. indole-3-glycerol-phosphate synthase (IGPS), EC 4.1.1.48
   1-(2-Carboxyphenylamino)-1-deoxy-D-ribulose 5-phosphate + H+ → C-(3-Indolyl)-glycerol 3-phosphate + CO2 + H2O  (cytoplasm)
   Genes: ERR2230132.contigs.RAST.CDS.1855
   MetaNetX MNXR3091

5. tryptophan synthase (indoleglycerol phosphate) (TRPS1), EC 4.2.1.20
   C-(3-Indolyl)-glycerol 3-phosphate + L-serine → Glyceraldehyde 3-phosphate + H2O + L-tryptophan  (cytoplasm)
   Genes: ERR2230132.contigs.RAST.CDS.1853 and ERR2230132.contigs.RAST.CDS.1852
   MetaNetX MNXR7565

6. (1S,2R)-1-C-(indol-3-yl)glycerol 3-phosphate (TRPS3r), EC 4.2.1.20
   C-(3-Indolyl)-glycerol 3-phosphate ⇌ Glyceraldehyde 3-phosphate + Indole  (cytoplasm)
   Genes: ERR2230132.contigs.RAST.CDS.1853 and ERR2230132.contigs.RAST.CDS.1852
   MetaNetX MNXR9546

7. tryptophan synthase (indole) (TRPS2), EC 4.2.1.122, 4.2.1.20
   Indole + L-serine → H2O + L-tryptophan  (cytoplasm)
   Genes: ERR2230132.contigs.RAST.CDS.1852 and ERR2230132.contigs.RAST.CDS.1853

8. anthranilate synthase 2 (ANS2), EC 4.1.3.27
   chorismate + Ammonium → anthranilate + H2O + H+ + Pyruvate  (cytoplasm)
   Genes: ERR2230132.contigs.RAST.CDS.1857 and ERR2230132.contigs.RAST.CDS.1858
   MetaNetX MNXR81688

Genes: ERR2230132.contigs.RAST.CDS.1856, ERR2230132.contigs.RAST.CDS.1857, ERR2230132.contigs.RAST.CDS.1858, ERR2230132.contigs.RAST.CDS.1855, ERR2230132.contigs.RAST.CDS.1854, ERR2230132.contigs.RAST.CDS.1853, ERR2230132.contigs.RAST.CDS.1852